One subsystem of KBase model GCF_000723425.2, a genome-scale metabolic model of Mycobacterium marinum E11: 11 reactions and 11 genes.
The model file names no subsystems; reactions are grouped by the subsystem or pathway that their identifiers have in BiGG, VMH, KEGG or MetaCyc, so a group may be only a fragment of its pathway.

1. CoA:apo-[acyl-carrier-protein] pantetheinephosphotransferase, EC 2.7.8.-, 2.7.8.7
   CoA + apo-ACP <-> Adenosine 3-5-bisphosphate + ACP  (cytosol)
   Genes: acpS [MMARE11_RS18660]

2. ATP:pantothenate 4'-phosphotransferase, EC 2.7.1.33
   ATP + PAN <-> ADP + H+ + 4-phosphopantothenate  (cytosol)
   Genes: MMARE11_RS24410 or coaA [MMARE11_RS20775]

3. (R)-4'-Phosphopantothenate:L-cysteine ligase, EC 6.3.2.5
   CTP + L-Cysteine + 4-phosphopantothenate -> PPi + CMP + 2 H+ + (R)-4'-Phosphopantothenoyl-L-cysteine  (cytosol)
   Genes: coaBC [MMARE11_RS10490]

4. N-[(R)-4'-Phosphopantothenoyl]-L-cysteine carboxy-lyase, EC 4.1.1.36
   H+ + (R)-4'-Phosphopantothenoyl-L-cysteine -> CO2 + Phosphopantetheine  (cytosol)
   Genes: coaBC [MMARE11_RS10490]

5. ATP:pantetheine-4'-phosphate adenylyltransferase, EC 2.7.7.3
   ATP + Phosphopantetheine <-> PPi + Dephospho-CoA  (cytosol)
   Genes: coaD [MMARE11_RS08205]

6. ATP:dephospho-CoA 3'-phosphotransferase, EC 2.7.1.24
   ATP + Dephospho-CoA -> ADP + CoA + H+  (cytosol)
   Genes: coaE [MMARE11_RS11645]

7. (R)-4'-Phosphopantothenate:L-cysteine ligase, EC 6.3.2.5, 6.3.2.51
   ATP + L-Cysteine + 4-phosphopantothenate -> PPi + AMP + 2 H+ + (R)-4'-Phosphopantothenoyl-L-cysteine  (cytosol)
   Genes: coaBC [MMARE11_RS10490]

8. (R)-Pantoate:NADP+ 2-oxidoreductase, EC 1.1.1.169
   NADP + Pantoate <-> NADPH + H+ + 2-Dehydropantoate  (cytosol)
   Genes: ilvC [MMARE11_RS08000] or (MMARE11_RS04040 and MMARE11_RS10255)

9. 5,10-Methylenetetrahydrofolate:3-methyl-2-oxobutanoate hydroxymethyltransferase, EC 2.1.2.11
   H2O + 3-Methyl-2-oxobutanoate + 5-10-Methylenetetrahydrofolate <-> Tetrahydrofolate + 2-Dehydropantoate  (cytosol)
   Genes: panB [MMARE11_RS15835]

10. 2,3-Dihydroxy-3-methylbutanoate:NADP+ oxidoreductase (isomerizing), EC 1.1.1.86
   NADPH + H+ + ALCTT <-> NADP + 2,3-Dihydroxy-isovalerate  (cytosol)
   Genes: ilvC [MMARE11_RS08000]

11. 2,3-Dihydroxy-3-methylbutanoate hydro-lyase, EC 4.2.1.9
   2,3-Dihydroxy-isovalerate -> H2O + 3-Methyl-2-oxobutanoate  (cytosol)
   Genes: ilvD [MMARE11_RS01995]

Subsystem: Pantothenate and CoA biosynthesis